One subsystem of AGORA2 Vibrio parahaemolyticus AN 5034, a genome-scale metabolic model of Vibrio parahaemolyticus AN 5034, version 2.01: 6 reactions and 6 genes.

1. CMP-N-acetylneuraminate:alpha-N-acetylneuraminyl-2,3-beta-D-galactoside alpha-2,8-N-acetylneuraminyltransferase
   CMP-N-acetyl-beta-neuraminate(2-) + alpha-N-acetylneuraminosyl-(2->3)-beta-D-galactosyl-(1->4)-beta-D-glucosylceramide(1-) ⇌ CMP + GD3 + H+  (cytosol)
   Genes: VIPARAN5034_RS01110

2. CMP-N-acetylneuraminate:alpha-N-acetylneuraminyl-2,3-beta-D-galactoside alpha-2,8-N-acetylneuraminyltransferase
   alpha-N-Acetylneuraminyl-2,3-beta-D-galactosyl-R + CMP-N-acetyl-beta-neuraminate(2-) ⇌ alpha-N-Acetylneuraminyl-2,8-alpha-N-acetylneuraminyl-2,3-beta-D- galactosyl-R + CMP + H+  (cytosol)
   Genes: VIPARAN5034_RS01110

3. beta-D-mannoside mannohydrolase
   beta-D-Mannoside + H2O ⇌ D-Mannose + ROH  (cytosol)
   Genes: WP_005479868.1 or VIPARAN5034_RS23180

4. D-Glucoside glucohydrolase, EC 3.2.1.20, 3.2.1.22
   D-Glucoside + H2O ⇌ D-glucose + ROH  (cytosol)
   Genes: WP_005479868.1 or VIPARAN5034_RS23180

5. D-Galactosyl-N-acetyl-D-galactosaminyl-(N-acetylneuraminyl)-D- galactosyl-D-glucosylceramide galactohydrolase
   ganglioside GM1 + H2O ⇌ N-Acetyl-D-galactosaminyl-1,4-beta-N-acetylneuraminyl-2,3-alpha-D- galactosyl-1,4-beta-D-glucosylceramide + D-Galactose  (cytosol)
   Genes: WP_005455097.1

6. UDP-alpha-D-galactose:D-galactosyl-(1->4)-beta-D-glucosyl-R 3-beta-galactosyltransferase
   D-Galactosyl-1,4-beta-D-glucosyl-R + UDP-D-galactose(2-) ⇌ D-Galactosyl-1,3-beta-D-galactosyl-1,4-beta-D-glucosyl-R + H+ + UDP  (cytosol)
   Genes: WP_005480975.1 or VIPARAN5034_RS03225

Genes: VIPARAN5034_RS01110, WP_005479868.1, VIPARAN5034_RS23180, WP_005455097.1, WP_005480975.1, VIPARAN5034_RS03225

Subsystem: N-glycan degradation